Beta oxidation of unsaturated fatty acids (n-9) (mitochondrial) in Homo sapiens
Subsystem of blankName (QuantitativeBiology/ai-hackathon-humangem), a genome-scale metabolic model of Homo sapiens. It holds 21 reactions and 12 genes.

1. MAR03218, EC 1.3.8.7, 1.3.8.8, 1.3.8.9, 1.3.99.-
   (13Z)-docosenoyl-CoA + FAD -> FADH2 + trans,cis-2,13-docosadienoyl-CoA  (mitochondria)
   Genes: ACADVL or ACADL or ACADM or ACAD9

2. MAR03219, EC 4.2.1.17
   H2O + trans,cis-2,13-docosadienoyl-CoA -> 3(S)-hydroxy-13-cis-docosenoyl-CoA  (mitochondria)
   Genes: HADHA

3. MAR03220, EC 1.1.1.35, 1.1.1.211
   3(S)-hydroxy-13-cis-docosenoyl-CoA + NAD+ -> 3-oxo-13cis-docosenoyl-CoA + H+ + NADH  (mitochondria)
   Genes: HSD17B10 and HADHA and HADH

4. MAR03221, EC 2.3.1.16, 1.1.1.211
   3-oxo-13cis-docosenoyl-CoA + CoA -> (11Z)-eicosenoyl-CoA + acetyl-CoA  (mitochondria)
   Genes: HADHA and HADHB and ACAA2

5. MAR03222, EC 1.3.8.7, 1.3.8.8, 1.3.8.9, 1.3.99.-
   (11Z)-eicosenoyl-CoA + FAD -> FADH2 + trans,cis-2,11-eicosadienoyl-CoA  (mitochondria)
   Genes: ACADVL or ACADL or ACADM or ACAD9

6. MAR03223, EC 4.2.1.17
   H2O + trans,cis-2,11-eicosadienoyl-CoA -> 3(S)-hydroxy-11-cis-eicosenoyl-CoA  (mitochondria)
   Genes: HADHA

7. MAR03224, EC 1.1.1.35, 1.1.1.211
   3(S)-hydroxy-11-cis-eicosenoyl-CoA + NAD+ -> 3-oxo-11-cis-eicosenoyl-CoA + H+ + NADH  (mitochondria)
   Genes: HSD17B10 and HADHA and HADH

8. MAR03225, EC 2.3.1.16, 1.1.1.211
   3-oxo-11-cis-eicosenoyl-CoA + CoA -> acetyl-CoA + oleoyl-CoA  (mitochondria)
   Genes: HADHA and HADHB and ACAA2

9. MAR03226, EC 1.3.8.7, 1.3.8.8, 1.3.8.9, 1.3.99.-
   FAD + oleoyl-CoA -> FADH2 + trans,cis-octadeca-2,9-dienoyl-CoA  (mitochondria)
   Genes: ACADVL or ACADL or ACADM or ACAD9

10. MAR03227, EC 4.2.1.17
   H2O + trans,cis-octadeca-2,9-dienoyl-CoA -> (S)-3-hydroxyoleyleoyl-CoA  (mitochondria)
   Genes: HADHA

11. MAR03228, EC 1.1.1.35, 1.1.1.211
   (S)-3-hydroxyoleyleoyl-CoA + NAD+ -> 3-oxooleoyl-CoA + H+ + NADH  (mitochondria)
   Genes: HSD17B10 and HADHA and HADH

12. MAR03229, EC 2.3.1.16, 1.1.1.211
   3-oxooleoyl-CoA + CoA -> 7-hexadecenoyl-CoA + acetyl-CoA  (mitochondria)
   Genes: HADHA and HADHB and ACAA2

13. MAR03230, EC 1.3.8.7, 1.3.8.8, 1.3.8.9, 1.3.99.-
   7-hexadecenoyl-CoA + FAD -> FADH2 + trans,cis-hexadeca-2,7-dienoyl-CoA  (mitochondria)
   Genes: ACADVL or ACADL or ACADM or ACAD9
   Evidence: PMID 1047780, 8973539, 11135616

14. MAR03231, EC 4.2.1.17
   H2O + trans,cis-hexadeca-2,7-dienoyl-CoA -> (S)-3-hydroxy-7-hexadecenoyl-CoA  (mitochondria)
   Genes: HADHA
   Evidence: PMID 9920399, 10407780, 9568246, 7923814

15. MAR03232, EC 1.1.1.35, 1.1.1.211
   (S)-3-hydroxy-7-hexadecenoyl-CoA + NAD+ -> 3-oxo-7-hexadecenoyl-CoA + H+ + NADH  (mitochondria)
   Genes: HSD17B10 and HADHA and HADH
   Evidence: PMID 7923814, 8319713, 11427448, 9920399

16. MAR03233, EC 2.3.1.16, 1.1.1.211
   3-oxo-7-hexadecenoyl-CoA + CoA -> 5-tetradecenoyl-CoA + acetyl-CoA  (mitochondria)
   Genes: HADHA and HADHB and ACAA2
   Evidence: PMID 7923814, 9920399, 9568246

17. MAR03234, EC 1.3.8.7, 1.3.8.8, 1.3.8.9, 1.3.99.-
   5-tetradecenoyl-CoA + FAD -> FADH2 + trans,cis-myristo-2,5-dienoyl-CoA  (mitochondria)
   Genes: ACADVL or ACADL or ACADM or ACAD9
   Evidence: PMID 1047780, 8973539, 11135616

18. MAR03235, EC 4.2.1.17
   H2O + trans,cis-myristo-2,5-dienoyl-CoA -> cis-(3S)-hydroxytetradec-5-enoyl-CoA  (mitochondria)
   Genes: HADHA
   Evidence: PMID 9568246, 7923814, 9920399, 10407780

19. MAR03236, EC 1.1.1.35, 1.1.1.211
   cis-(3S)-hydroxytetradec-5-enoyl-CoA + NAD+ -> 3-oxomyrist-5-enoyl-CoA + H+ + NADH  (mitochondria)
   Genes: HSD17B10 and HADHA and HADH
   Evidence: PMID 8319713, 11427448, 9920399, 7923814

20. MAR03237, EC 2.3.1.16, 1.1.1.211
   3-oxomyrist-5-enoyl-CoA + CoA -> (3Z)-dodecenoyl-CoA + acetyl-CoA  (mitochondria)
   Genes: HADHA and HADHB and ACAA2
   Evidence: PMID 9920399, 9568246, 7923814

21. 3-cis-Dodecenoyl-CoA delta3-cis-delta2-trans-isomerase (MAR03239), EC 5.3.3.8, 5.3.3.-
   (2E)-dodecenoyl-CoA <-> (3Z)-dodecenoyl-CoA  (mitochondria)
   Genes: ECH1 or ECI1 or ECI2
   Evidence: PMID 8486162

Genes: ACADVL, ACADL, ACADM, ACAD9, HADHA, HSD17B10, HADH, HADHB, ACAA2, ECH1, ECI1, ECI2